# Chlorocyclohexane and chlorobenzene degradation - Citrobacter sp. XT1-2-2
KEGG pathway cix00361
Organism: Citrobacter sp. XT1-2-2 (Prokaryotes > Bacteria > Enterobacteria > Citrobacter)
Genes are placed on KEGG's reference pathway by orthology. The organism may not use every step.
Only part of this genome's gene assignments is listed here.
Class: Metabolism > Xenobiotics biodegradation and metabolism

Reactions:
* 2,5-Dichloro-carboxymethylenebut-2-en-4-olide => 2,5-Dichloro-4-oxohex-2-enedioate. 2,5-Dichloro-carboxymethylenebut-2-en-4-olide + H2O <=> 2,5-Dichloro-4-oxohex-2-enedioate (R06835, EC 3.1.1.45). Catalysed by carboxymethylenebutenolidase: M4I31_23450.
* cis-2-Chloro-4-carboxymethylenebut-2-en-1,4-olide => 2-Chloromaleylacetate. cis-2-Chloro-4-carboxymethylenebut-2-en-1,4-olide + H2O <=> 2-Chloromaleylacetate (R05511, EC 3.1.1.45). Catalysed by carboxymethylenebutenolidase: M4I31_23450.
* trans-4-Carboxymethylenebut-2-en-4-olide => 2-Maleylacetate. trans-4-Carboxymethylenebut-2-en-4-olide + H2O <=> 2-Maleylacetate (R06838, EC 3.1.1.45). Catalysed by carboxymethylenebutenolidase: M4I31_23450.
* cis-4-Carboxymethylenebut-2-en-4-olide => 2-Maleylacetate. cis-4-Carboxymethylenebut-2-en-4-olide + H2O <=> 2-Maleylacetate (R03893, EC 3.1.1.45). Catalysed by carboxymethylenebutenolidase: M4I31_23450.
* Protoanemonin => cis-Acetylacrylate. Protoanemonin + H2O <=> cis-Acetylacrylate (R05510, EC 3.1.1.45). Catalysed by carboxymethylenebutenolidase: M4I31_23450.
* 2,3,5-Trichlorodienelactone => 2,3,5-Trichloromaleylacetate. 2,3,5-Trichlorodienelactone + H2O <=> 2,3,5-Trichloromaleylacetate (R09136, EC 3.1.1.45). Catalysed by carboxymethylenebutenolidase: M4I31_23450.
